Alanine, aspartate and glutamate metabolism in an organism or community that the file does not name
Subsystem of Model Exported from COBRA Toolbox (yms-xjtu/gsmmv1), a genome-scale metabolic model of an organism or community that the file does not name. It holds 4 reactions and 3 genes.

reaction | equation | compartment | EC | gene rule | PMID
rxn00262_c0: L-Aspartic acid:oxygen oxidoreductase (deaminating) | H2O + O2 + L-Aspartate -> NH3 + Oxaloacetate + H2O2 | cytosol | 1.4.3.16 | TX73_RS05420 | -
rxn00283_c0: alanine racemase | L-Alanine <-> D-Alanine | cytosol | 5.1.1.1 | TX73_RS15960 | -
rxn00272_c0: L-Alanine:glyoxylate aminotransferase | Glyoxalate + L-Alanine <-> Pyruvate + Glycine | cytosol | 2.6.1.44 | TX73_RS04070 | -
rxn00416_c0: L-aspartate:L-glutamine amido-ligase (AMP-forming) | H2O + ATP + L-Aspartate + L-Glutamine -> PPi + AMP + 2 H+ + L-Glutamate + L-Asparagine | cytosol | 6.3.5.4 | - | -